One subsystem of Genome-scale model of Yarrowia lipolytica W29 (yhong075-sketch/iyali26_gem), a genome-scale metabolic model of Yarrowia lipolytica: 28 reactions.

- ergosterol [cytoplasm] <-> ergosterol [lipid particle]. ergosterol transport, no gene assigned. MetaNetX MNXR97950.
- H+_p+1 [cytoplasm] <-> H+_p+1 [lipid particle]. H+ diffusion, no gene assigned. MetaNetX MNXR02.
- CoA [cytoplasm] <-> CoA [lipid particle]. coenzyme A: cytoplasm to LP, no gene assigned. MetaNetX MNXR96815.
- palmitate [cytoplasm] <-> palmitate [lipid particle]. hexadecanoate (n-C16:0) transport, cytoplasm-lipid particle, no gene assigned.
- palmitoleate [cytoplasm] <-> palmitoleate [lipid particle]. hexadecenoate (n-C16:1) transport, cytoplasm-lipid particle, no gene assigned.
- stearate [cytoplasm] <-> stearate [lipid particle]. octadecanoate (n-C18:0) transport, cytoplasm-lipid particle, no gene assigned.
- oleate [cytoplasm] <-> oleate [lipid particle]. octadecenoate (n-C18:1) transport, cytoplasm-lipid particle, no gene assigned.
- lauroyl-CoA [cytoplasm] <-> lauroyl-CoA [lipid particle]. lauroyl-CoA transport, cytoplasm-lipid particle, no gene assigned.
- myristoyl-CoA [cytoplasm] <-> myristoyl-CoA [lipid particle]. myristoyl-CoA transport, cytoplasm-lipid particle, no gene assigned.
- palmitoyl-CoA [cytoplasm] <-> palmitoyl-CoA [lipid particle]. palmitoyl-CoA transport, cytoplasm-lipid particle, no gene assigned. MetaNetX MNXR188676.
- palmitoleoyl-CoA [cytoplasm] <-> palmitoleoyl-CoA [lipid particle]. palmitoleoyl-CoA transport, cytoplasm-lipid particle, no gene assigned.
- stearoyl-CoA [cytoplasm] <-> stearoyl-CoA [lipid particle]. stearoyl-CoA transport, cytoplasm-lipid particle (EC 3.6.3.47), no gene assigned. MetaNetX MNXR188872.
- oleoyl-CoA [cytoplasm] <-> oleoyl-CoA [lipid particle]. oleoyl-CoA transport, cytoplasm-lipid particle, no gene assigned.
- glycerol 3-phosphate [cytoplasm] <-> glycerol 3-phosphate [lipid particle]. glycerol 3-phosphate transport, cytoplasm-lipid particle, no gene assigned. Rhea 34967, 34968; MetaNetX MNXR100308.
- dihydroxyacetone phosphate [cytoplasm] <-> dihydroxyacetone phosphate [lipid particle]. dihydroxyacetone phosphate transport, cytoplasm-lipid particle, no gene assigned. MetaNetX MNXR97366.
- NADPH [cytoplasm] <-> NADPH [lipid particle]. NADPH transport, cytoplasm-lipid particle, no gene assigned. MetaNetX MNXR101894.
- NADP(+)_C21H28N7O17P3 [cytoplasm] <-> NADP(+)_C21H28N7O17P3 [lipid particle]. NADP(+) transport, cytoplasm-lipid particle, no gene assigned. MetaNetX MNXR101896.
- ATP [cytoplasm] <-> ATP [lipid particle]. ATP transport, cytoplasm-lipid particle, no gene assigned. Rhea 75687, 75688; MetaNetX MNXR96140.
- AMP [cytoplasm] <-> AMP [lipid particle]. AMP transport, cytoplasm-lipid particle, no gene assigned. MetaNetX MNXR95830.
- diphosphate [cytoplasm] <-> diphosphate [lipid particle]. diphosphate transport, cytoplasm-lipid particle, no gene assigned. MetaNetX MNXR103112.
- H2O [cytoplasm] <-> H2O [lipid particle]. H2O transport, cytoplasm-lipid particle, no gene assigned. Rhea 29667, 29668; MetaNetX MNXR98641.
- glycerol [lipid particle] <-> glycerol [cytoplasm]. glycerol transport, lipid particle-cytoplasm, no gene assigned. Rhea 29675, 29676; MetaNetX MNXR100343.
- docosanoyl-CoA [lipid particle] <-> docosanoyl-CoA [cytoplasm]. docosanoyl-CoA transport, lipid particle-cytoplasm, no gene assigned.
- tetracosanoyl-CoA [lipid particle] <-> tetracosanoyl-CoA [cytoplasm]. tetracosanoyl-CoA transport, lipid particle-cytoplasm, no gene assigned. MetaNetX MNXR188325.
- hexacosanoyl-CoA [lipid particle] <-> hexacosanoyl-CoA [cytoplasm]. hexacosanoyl-CoA transport, lipid particle-cytoplasm, no gene assigned.
- diglyceride [cytoplasm] <-> diglyceride [lipid particle]. diglyceride transport, cytoplasm-lipid particle, no gene assigned.
- linoleoyl-CoA [cytoplasm] <-> linoleoyl-CoA [lipid particle]. linoleoyl-CoA transport, cytoplasm-lipid particle, no gene assigned. MetaNetX MNXR104598.
- linoleate [cytoplasm] <-> linoleate [lipid particle]. octadecenoate (n-C18:1) transport, no gene assigned.

Subsystem: Transport, lipid particle